Cardiolipin Biosynthesis CL(i-13:0/a-15:0/i-17:0/i-17:0)[rac] (PW430702)

Organism: Mus musculus
Category: Metabolic
Propagated by homology from PW370574

Description
Cardiolipin (CL) is an important component of the inner mitochondrial membrane where it constitutes about 20% of the total lipid composition. It is essential for the optimal function of numerous enzymes that are involved in mitochondrial energy metabolism (Wikipedia). Cardiolipin biosynthesis occurs mainly in the mitochondria, but there also exists an alternative synthesis route for CDP-diacylglycerol that takes place in the endoplasmic reticulum. This second route may supplement this pathway. All membrane-localized enzymes are coloured dark green in the image. First, dihydroxyacetone phosphate (or glycerone phosphate) from glycolysis is used by the cytosolic enzyme glycerol-3-phosphate dehydrogenase [NAD(+)] to synthesize sn-glycerol 3-phosphate. Second, the mitochondrial outer membrane enzyme glycerol-3-phosphate acyltransferase esterifies an acyl-group to the sn-1 position of sn-glycerol 3-phosphate to form 1-acyl-sn-glycerol 3-phosphate (lysophosphatidic acid or LPA). Third, the enzyme 1-acyl-sn-glycerol-3-phosphate acyltransferase converts LPA into phosphatidic acid (PA or 1,2-diacyl-sn-glycerol 3-phosphate) by esterifying an acyl-group to the sn-2 position of the glycerol backbone. PA is then transferred to the inner mitochondrial membrane to continue cardiolipin synthesis. Fourth, magnesium-dependent phosphatidate cytidylyltransferase catalyzes the conversion of PA into CDP-diacylglycerol. Fifth, CDP-diacylglycerol--glycerol-3-phosphate 3-phosphatidyltransferase synthesizes phosphatidylglycerophosphate (PGP). Sixth, phosphatidylglycerophosphatase and protein-tyrosine phosphatase dephosphorylates PGP to form phosphatidylglycerol (PG). Last, cardiolipin synthase catalyzes the synthesis of cardiolipin by transferring a phosphatidyl group from a second CDP-diacylglycerol to PG. It requires a divalent metal cation cofactor.

Reactions among these elements
1. Dihydroxyacetone phosphate + NADH => Glycerol 3-phosphate + NAD; catalysed by Glycerol-3-phosphate dehydrogenase [NAD(+)], cytoplasmic (Gpd1)
2. Isotridecanoyl-CoA + Glycerol 3-phosphate => Coenzyme A + LysoPA(i-13:0/0:0); catalysed by Glycerol-3-phosphate acyltransferase
3. LysoPA(i-13:0/0:0) + Anteisopentadecanoyl-CoA => PA(i-13:0/a-15:0) + Coenzyme A; catalysed by 1-Acyl-sn-glycerol-3-phosphate acyltransferase epsilon
4. Cytidine triphosphate + PA(i-13:0/a-15:0) => Pyrophosphate + CDP-DG(i-13:0/a-15:0); catalysed by Phosphatidate cytidylyltransferase 2
5. CDP-DG(i-13:0/a-15:0) + Glycerol 3-phosphate => PGP(i-13:0/a-15:0) + Cytidine monophosphate; catalysed by CDP-diacylglycerol--glycerol-3-phosphate 3-phosphatidyltransferase, mitochondrial

Proteins
Glycerol-3-phosphate dehydrogenase [NAD(+)], cytoplasmic (Gpd1, P13707); Glycerol-3-phosphate dehydrogenase [NAD(+)], cytoplasmic (Gpd1, Q5DTS5); 1-Acyl-sn-glycerol-3-phosphate acyltransferase epsilon (Agpat5, Q9D1E8); 1-acyl-sn-glycerol-3-phosphate acyltransferase epsilon (Agpat5, Q8CGN6); Phosphatidate cytidylyltransferase 2 (Cds2, Q99L43); Phosphatidate cytidylyltransferase 2 (Cds2, Q6NSU1); CDP-diacylglycerol--glycerol-3-phosphate 3-phosphatidyltransferase, mitochondrial (Pgs1, Q8BHF7); CDP-diacylglycerol--glycerol-3-phosphate 3-phosphatidyltransferase, mitochondrial (Pgs1, Q8R4R7); Phosphatidylglycerophosphatase and protein-tyrosine phosphatase 1 (Ptpmt1, Q66GT5); Phosphatidylglycerophosphatase and protein-tyrosine phosphatase 1 (Ptpmt1, Q9D622); Glycerol-3-phosphate acyltransferase; Cardiolipin synthase

Genes in the diagram
Gpam, Crls1

Metabolites
Anteisopentadecanoyl-CoA; CDP-DG(i-13:0/a-15:0); CDP-DG(i-17:0/i-17:0); Coenzyme A; Cytidine monophosphate; Cytidine triphosphate; Dihydroxyacetone phosphate; Glycerol 3-phosphate; Hydrogen Ion; Isotridecanoyl-CoA; LysoPA(i-13:0/0:0); NAD; NADH; PA(i-13:0/a-15:0); PG(16:0/16:0); PGP(i-13:0/a-15:0); Phosphate; Pyrophosphate; Water